One subsystem of Reduced_model_CF_ZeLa_P8_Bio147 (LewisLabUCSD/iCHO3K), a genome-scale metabolic model of an organism or community that the file does not name: 47 reactions and 98 genes.

reaction | equation | compartment | EC | gene rule | PMID
Lactosylceramide 4-alpha-galactosyltransferase | galactosyl glucosyl ceramide + udpgalactose -> proton + udp c9h11n2o12p2 + trihexosyl ceramide | cytosol | - | A4galt | -
Arylsulfatase A | h2o + sulfatide galactocerebroside -> proton + sulfate + d-galactosyl-n-acylsphingosine | lysosome | - | Arsa | -
Galactocerebrosidase | h2o + d-galactosyl-n-acylsphingosine -> d-galactose + n-acylsphingosine | lysosome | - | Galc | -
N-acylsphingosine amidohydrolase | h2o + n-acylsphingosine -> rtotal c + sphingosine cytosol | lysosome | - | Asah1 | -
UDP-GlcNac:Betagal Beta-1, 3-N-Acetylglucosaminyltransferase 3, Golgi Apparatus | udpgalactose + d-glucosyl-n-acylsphingosine -> proton + udp c9h11n2o12p2 + galactosyl glucosyl ceramide | Golgi apparatus | - | B3gnt3 | -
Lactosylceramide alpha-2,3-sialyltransferase, Golgi apparatus | galactosyl glucosyl ceramide + cmp-n-acetylneuraminate -> proton + cmp c9h12n3o8p + alpha-n-acetylneuraminosyl-(2->3)-beta-d-galactosyl-(1->4)-beta-d-glucosylceramide(1-); gm3 | Golgi apparatus | - | St3gal5 | -
Beta-galactoside alpha-2,3-sialyltransferase | cmp-n-acetylneuraminate + alpha-n-acetylneuraminosyl-(2->3)-beta-d-galactosyl-(1->4)-beta-d-glucosylceramide(1-); gm3 -> proton + cmp c9h12n3o8p + gd3 | Golgi apparatus | - | St8sia1 | -
Ganglioside O-acetylation | acetyl-coa + gd3 -> coenzyme a + 9-o-acetylated gd3 | Golgi apparatus | - | Slc33a1 | -
Beta-Galactosidase, Lysosomal | h2o + gd1b -> d-galactose + gd2 | lysosome | - | Glb1 | -
Hexosaminidase A, Lysosomal | h2o + gd2 -> n-acetyl-d-galactosamine + gd3 | lysosome | - | (Hexa and LOC100756663) or LOC100756951 or LOC100766960 | -
Ganglioside O-acetylation | acetyl-coa + gd3 -> coenzyme a + 9-o-acetylated gd3 | cytosol | - | Slc33a1 | -
galactosidase, alpha | h2o + digalactosylceramide -> d-galactose + d-galactosyl-n-acylsphingosine | lysosome | - | Gla | -
HMR 0765 | d-glucosyl-n-acylsphingosine + udpgalactose -> proton + udp c9h11n2o12p2 + galactosyl glucosyl ceramide | endoplasmic reticulum | - | Glt8d1 or B4galt7 or Pigv or Pigb or Pomgnt1 or B4galt1 or Uggt2 or Galntl5 or Galnt7 or B4galt2 or A4gnt or B4galt6 or Glt8d2 or B4galt4 or LOC100760777 or Stt3a or Uggt1 or B4galnt3 or Pigm or Ogt or Gbgt1 or B3gnt7 or B4galt5 or B4galt3 or B3galt2 or B3galnt2 or Poglut1 or Stt3b or B4galnt2 or Mgat5b or B3gnt2 or B3galt1 or Fut9 or Fut10 or B3gntl1 or B3gnt4 or B3gnt5 or B3gnt8 or B3gnt3 or Fut7 or B3galt5 or B3glct or Fut4 or Fut11 or B3gnt6 or LOC100761532 or Mgat4d or B3gnt9 or Alg1 | -
Sialidase, Lysosomal (Neu1) | h2o + alpha-n-acetylneuraminosyl-(2->3)-beta-d-galactosyl-(1->4)-beta-d-glucosylceramide(1-); gm3 -> n-acetylneuraminate + galactosyl glucosyl ceramide | lysosome | - | Glb1 and Neu1 and Ctsa and Galns | -
Beta-galactosidase | h2o + galactosyl glucosyl ceramide -> d-galactose + d-glucosyl-n-acylsphingosine | lysosome | - | (Galns and Glb1 and Ctsa) or (Glb1 and Ctsa) | -
Glucosylceramidase | h2o + d-glucosyl-n-acylsphingosine -> d-glucose + n-acylsphingosine | lysosome | - | Gba1 | -
Sialidase, Cytosol (Neu2) | h2o + n-acetylneuraminosyl-d-galactosyl-n-acetyl-d-galactosaminyl-(n-acetylneuraminosyl)-d-galactosyl-d-glucosylceramide dianion -> n-acetylneuraminate + ganglioside gm1 | cytosol | - | Neu2 | -
Sialidase, Cytosol (Neu2) | h2o + ganglioside gm1 -> n-acetylneuraminate + gibberellin a1(1-) | cytosol | - | Neu2 | -
Sialidase, Cytosol (Neu2) | h2o + gt1b -> n-acetylneuraminate + gd1b | cytosol | - | Neu2 | -
Sialidase, Cytosol (Neu2) | h2o + gd1b -> n-acetylneuraminate + ganglioside gm1 | cytosol | - | Neu2 | -
Sialidase, Cytosol (Neu2) | h2o + n-acetyl-beta-d-galactosaminyl-(1->4)-[alpha-n-acetylneuraminosyl-(2->3)]-beta-d-galactosyl-beta-d-glucosyl-(1<->1)-ceramide anion -> n-acetylneuraminate + gibberellin a2 | cytosol | - | Neu2 | -
Sialidase, Plasma Membrane (Neu3) | h2o + gq1b -> n-acetylneuraminate + gt1b | extracellular space | - | Neu3 | -
Sialidase, Plasma Membrane (Neu3) | h2o + gt1b -> n-acetylneuraminate + gd1b | extracellular space | - | Neu3 | -
Sialidase, Plasma Membrane (Neu3) | h2o + gd1b -> ganglioside gm1 + n-acetylneuraminate | extracellular space | - | Neu3 | -
Sialidase, Nucleus (Neu3 Or Neu1) | h2o + n-acetylneuraminosyl-d-galactosyl-n-acetyl-d-galactosaminyl-(n-acetylneuraminosyl)-d-galactosyl-d-glucosylceramide dianion -> n-acetylneuraminate + ganglioside gm1 | nucleus | - | Neu3 or Neu1 | -
sphingoid base-phosphate phosphatase (sphinganine 1-phosphatase), endoplasmic reticulum | h2o + sphinganine 1 phosphate c18h39no5p -> phosphate + sphinganine c18h40no2 | endoplasmic reticulum | 3.1.3, 3.1.3.-, 3.1.3.4 | Sgpp1 or Sgpp2 | -
sphingoid base-phosphate phosphatase (sphinganine 1-phosphatase), endoplasmic reticulum | h2o + sphingosine 1-phosphate -> phosphate + sphingosine cytosol | endoplasmic reticulum | 3.1.3.4 | Sgpp1 or Sgpp2 | -
serine C-palmitoyltransferase | proton + l-serine + palmitoyl-coa (n-c16:0coa) -> co2 + coenzyme a + 3 dehydrosphinganine c18h38no2 | cytosol | 2.3.1.50 | (Sptlc1 and Sptlc2) or (Sptlc1 and Sptlc3) | -
3-Dehydrosphinganine reductase | proton + nicotinamide adenine dinucleotide phosphate - reduced + 3 dehydrosphinganine c18h38no2 -> nicotinamide adenine dinucleotide phosphate + sphinganine c18h40no2 | cytosol | 1.1.1.102 | Kdsr | -
Sphingosine N-Acyltransferase | sphinganine c18h40no2 + rtotal2coa c -> proton + coenzyme a + dihydroceramide | cytosol | - | Cers4 or Cers5 or Cers2 or Cers3 or Cers6 or Cers1 | -
HMR_0715 | proton + o2 + nicotinamide adenine dinucleotide phosphate - reduced + dihydroceramide -> h2o + nicotinamide adenine dinucleotide phosphate + phytoceramide-pool | cytosol | - | Degs2 | -
Phytoceramide Amidohydrolase | proton + h2o + phytoceramide-pool -> r total 2 position + phytosphingosine | cytosol | - | Acer3 or Asah1 or Acer1 or Acer2 or Asah2 | -
Ceramidase | proton + h2o + dihydroceramide <-> sphinganine c18h40no2 + r total 2 position | cytosol | - | Acer3 or Asah1 or Acer1 or Acer2 or Asah2 | -
sphingolipid long chain base kinase (sphinganine) | atp c10h12n5o13p3 + sphinganine c18h40no2 -> proton + adp c10h12n5o10p2 + sphinganine 1 phosphate c18h39no5p | cytosol | 2.7.1.91 | Sphk2 or Sphk1 | -
3-sn-phosphatidate phosphohydrolase Sphingolipid metabolism EC:3.1.3.4 | h2o + sphinganine 1 phosphate c18h39no5p -> phosphate + sphinganine c18h40no2 | cytosol | - | Sgpp1 or Sgpp2 | -
Sphingosine Kinase 1 | atp c10h12n5o13p3 + phytosphingosine -> proton + adp c10h12n5o10p2 + phytosphingosine-1-phosphate | cytosol | - | Sphk1 | -
RE2675 | proton + nicotinamide adenine dinucleotide - reduced + o2 + dihydroceramide -> 2 h2o + nicotinamide adenine dinucleotide + n-acylsphingosine | cytosol | - | Degs1 | -
Ceramide kinase | atp c10h12n5o13p3 + n-acylsphingosine -> proton + adp c10h12n5o10p2 + ceramide 1-phosphate(2-) | cytosol | - | Cerk | -
Sphingosine N-Acyltransferase | proton + coenzyme a + n-acylsphingosine -> sphingosine cytosol + rtotal2coa c | cytosol | - | Cers4 or Cers5 or Cers2 or Cers3 or Cers6 or Cers1 | -
sphingosine kinase 2 | atp c10h12n5o13p3 + sphingosine cytosol -> proton + adp c10h12n5o10p2 + sphingosine 1-phosphate | cytosol | 2.7.1.91 | Sphk2 or Sphk1 | -
sphinganine-1-phosphate palmitaldehyde-lyase | sphingosine 1-phosphate -> ethanolamine phosphate c2h7no4p + hexadecenal | cytosol | - | Sgpl1 | -
hexadecanal:NADP+ delta2-oxidoreductase | proton + nicotinamide adenine dinucleotide phosphate - reduced + hexadecenal -> nicotinamide adenine dinucleotide phosphate + hexadecanal c16h32o | cytosol | - | - | -
Sphingomyelin synthase (cho) | phosphatidylcholine + n-acylsphingosine -> Diacylglycerol + sphingomyelin betaine | cytosol | - | Sgms1 or Sgms2 | -
Sphingomyelin Phosphodiesterase | h2o + sphingomyelin betaine -> proton + n-acylsphingosine + choline phosphate c5h13no4p | cytosol | - | Smpd3 or Smpd2 or Smpd4 or Smpd1 or Enpp7 | -
Ceramide Glucosyltransferase | udpglucose + n-acylsphingosine -> proton + udp c9h11n2o12p2 + d-glucosyl-n-acylsphingosine | cytosol | 2.4.1.80 | Ugcg | -
Sphingosine-1-phosphate lyase | h2o + sphingosine 1-phosphate -> proton + hexadecanoate (n-c16:0) + ethanolamine phosphate c2h7no4p | endoplasmic reticulum | - | Sgpl1 | -
sphingomyelin phosphodiesterase 3, neutral membrane (neutral sphingomyelinase II) | h2o + sphingomyelin betaine -> proton + choline phosphate c5h13no4p + n-acylsphingosine | lysosome | - | Smpd1 | -

Genes: Sgpl1, Kdsr, A4galt, Arsa, Asah1, B3gnt3, Glb1, Cerk, Galc, Slc33a1, Gba1, Gla, Galns, Ctsa, Hexa, LOC100756663, LOC100756951, LOC100766960, Degs2, Acer3, Acer1, Acer2, Asah2, Cers4, Cers5, Cers2, Cers3, Cers6, Cers1, Glt8d1, B4galt7, Pigv, Pigb, Pomgnt1, B4galt1, Uggt2, Galntl5, Galnt7, B4galt2, A4gnt, B4galt6, Glt8d2, B4galt4, LOC100760777, Stt3a, Uggt1, B4galnt3, Pigm, Ogt, Gbgt1, B3gnt7, B4galt5, B4galt3, B3galt2, B3galnt2, Poglut1, Stt3b, B4galnt2, Mgat5b, B3gnt2, B3galt1, Fut9, Fut10, B3gntl1, B3gnt4, B3gnt5, B3gnt8, Fut7, B3galt5, B3glct, Fut4, Fut11, B3gnt6, LOC100761532, Mgat4d, B3gnt9, Alg1, Neu1, Neu2, Neu3, Sgpp1, Sgpp2, Degs1, Sptlc1, Sptlc2, Sptlc3, St3gal5, Sphk2, Sphk1, Smpd1, Smpd3, Smpd2, Smpd4, Enpp7, Sgms1, Sgms2, St8sia1, Ugcg

Subsystem: SPHINGOLIPID METABOLISM